Fatty acid synthesis in Streptococcus pneumoniae GA43380
Subsystem of AGORA2 Streptococcus pneumoniae GA43380, a genome-scale metabolic model of Streptococcus pneumoniae GA43380, version 2.01. It holds 92 reactions and 3 genes.

1. 10-methyl-undecanoyl-ACPmalonyl-[acyl-carrier-protein] C-acyltransferase (decarboxylating) (3OAS10M11), EC 2.3.1.41
   10-methyl-undecanoyl-ACP + proton + Malonyl-[acyl-carrier protein] => 12-methyl-3-oxo-tridecanoyl-ACP + acyl carrier protein + Carbon dioxide  (cytosol)
   Genes: SPAR78_RS05475 and SPAR78_RS05500
   MetaNetX MNXR47572

2. 12-methyl-3-oxo-tridecanoyl-ACPNADP+ oxidoreductase (3OAR12M13), EC 1.1.1.100
   12-methyl-3-oxo-tridecanoyl-ACP + proton + Nicotinamide adenine dinucleotide phosphate - reduced <=> 12-methyl-3-hydroxy-tridecanoyl-ACP + Nicotinamide adenine dinucleotide phosphate  (cytosol)
   Genes: SPAR78_RS05495
   MetaNetX MNXR27700

3. 12-methyl-tridecanoyl-ACPmalonyl-[acyl-carrier-protein] C-acyltransferase (decarboxylating) (3OAS12M13), EC 2.3.1.41
   12-methyl-tridecanoyl-ACP + proton + Malonyl-[acyl-carrier protein] => 14-methyl-3-oxo-pentadecanoyl-ACP + acyl carrier protein + Carbon dioxide  (cytosol)
   Genes: SPAR78_RS05500 and SPAR78_RS05475
   MetaNetX MNXR47573

4. 14-methyl-3-oxo-pentadecanoyl-ACPNADP+ oxidoreductase (3OAR14M15), EC 1.1.1.100
   14-methyl-3-oxo-pentadecanoyl-ACP + proton + Nicotinamide adenine dinucleotide phosphate - reduced <=> 14-methyl-3-hydroxy-pentadecanoyl-ACP + Nicotinamide adenine dinucleotide phosphate  (cytosol)
   Genes: SPAR78_RS05495
   MetaNetX MNXR27704

5. 2-methylpropionyl-ACPmalonyl-[acyl-carrier-protein] C-acyltransferase (decarboxylating) (3OAS2M3), EC 2.3.1.41
   2-methylpropionyl-ACP,isobutyryl-ACP + proton + Malonyl-[acyl-carrier protein] => 4-methyl-3-oxo-pentanoyl-ACP + acyl carrier protein + Carbon dioxide  (cytosol)
   Genes: SPAR78_RS05500 and SPAR78_RS05475
   MetaNetX MNXR47568

6. 4-methyl-3-oxo-pentanoyl-ACPNADP+ oxidoreductase (3OAR4M5), EC 1.1.1.100
   4-methyl-3-oxo-pentanoyl-ACP + proton + Nicotinamide adenine dinucleotide phosphate - reduced <=> 4-methyl-3-hydroxy-pentanoyl-ACP + Nicotinamide adenine dinucleotide phosphate  (cytosol)
   Genes: SPAR78_RS05495
   MetaNetX MNXR27684

7. 3-methylbutanoyl-ACPmalonyl-[acyl-carrier-protein] C-acyltransferase (decarboxylating) (3OAS3M4), EC 2.3.1.41
   3-methylbutanoyl-ACP,isovaleryl-ACP + proton + Malonyl-[acyl-carrier protein] => 5-methyl-3-oxo-hexanoyl-ACP + acyl carrier protein + Carbon dioxide  (cytosol)
   Genes: SPAR78_RS05475 and SPAR78_RS05500
   MetaNetX MNXR47561

8. 5-methyl-3-oxo-hexanoyl-ACPNADP+ oxidoreductase (3OAR5M6), EC 1.1.1.100
   5-methyl-3-oxo-hexanoyl-ACP + proton + Nicotinamide adenine dinucleotide phosphate - reduced <=> 5-methyl-3-hydroxy-hexanoyl-ACP + Nicotinamide adenine dinucleotide phosphate  (cytosol)
   Genes: SPAR78_RS05495
   MetaNetX MNXR27659

9. 5-methyl-3-hydroxy-hexanoyl-ACP hydro-lyase (3HAD5M6), EC 4.2.1.59
   5-methyl-3-hydroxy-hexanoyl-ACP => 5-methyl-trans-hex-2-enoyl-ACP + Water  (cytosol)
   MetaNetX MNXR27660

10. 5mthex2eACP[c][e]:nad[c]P+ oxidoreductase (A-specific) (EAR5M6), EC 1.3.1.10
   5-methyl-trans-hex-2-enoyl-ACP + proton + Nicotinamide adenine dinucleotide phosphate - reduced => 5-methyl-hexanoyl-ACP + Nicotinamide adenine dinucleotide phosphate  (cytosol)
   MetaNetX MNXR27661

11. 5-methyl-hexanoyl-ACPmalonyl-[acyl-carrier-protein] C-acyltransferase (decarboxylating) (3OAS5M6), EC 2.3.1.41
   5-methyl-hexanoyl-ACP + proton + Malonyl-[acyl-carrier protein] => 7-methyl-3-oxo-octanoyl-ACP + acyl carrier protein + Carbon dioxide  (cytosol)
   Genes: SPAR78_RS05475 and SPAR78_RS05500
   MetaNetX MNXR47562

12. 7-methyl-3-oxo-octanoyl-ACPNADP+ oxidoreductase (3OAR7M8), EC 1.1.1.100
   7-methyl-3-oxo-octanoyl-ACP + proton + Nicotinamide adenine dinucleotide phosphate - reduced <=> 7-methyl-3-hydroxy-octanoyl-ACP + Nicotinamide adenine dinucleotide phosphate  (cytosol)
   Genes: SPAR78_RS05495
   MetaNetX MNXR27663

13. 7-methyl-3-hydroxy-octanoyl-ACP hydro-lyase (3HAD7M8), EC 4.2.1.59
   7-methyl-3-hydroxy-octanoyl-ACP => 7-methyl-trans-oct-2-enoyl-ACP + Water  (cytosol)
   MetaNetX MNXR27664

14. 7mtoct2eACP[c][e]:nad[c]P+ oxidoreductase (A-specific) (EAR7M8), EC 1.3.1.10
   7-methyl-trans-oct-2-enoyl-ACP + proton + Nicotinamide adenine dinucleotide phosphate - reduced => 7-methyl-octanoyl-ACP + Nicotinamide adenine dinucleotide phosphate  (cytosol)
   MetaNetX MNXR27665

15. 7-methyl-octanoyl-ACPmalonyl-[acyl-carrier-protein] C-acyltransferase (decarboxylating) (3OAS7M8), EC 2.3.1.41
   7-methyl-octanoyl-ACP + proton + Malonyl-[acyl-carrier protein] => 9-methyl-3-oxo-decanoyl-ACP + acyl carrier protein + Carbon dioxide  (cytosol)
   Genes: SPAR78_RS05475 and SPAR78_RS05500
   MetaNetX MNXR47563

16. 9-methyl-3-oxo-decanoyl-ACPNADP+ oxidoreductase (3OAR9M10), EC 1.1.1.100
   9-methyl-3-oxo-decanoyl-ACP + proton + Nicotinamide adenine dinucleotide phosphate - reduced <=> 9-methyl-3-hydroxy-decanoyl-ACP + Nicotinamide adenine dinucleotide phosphate  (cytosol)
   Genes: SPAR78_RS05495
   MetaNetX MNXR27667

17. 9-methyl-3-hydroxy-decanoyl-ACP hydro-lyase (3HAD9M10), EC 4.2.1.59
   9-methyl-3-hydroxy-decanoyl-ACP => 9-methyl-trans-dec-2-enoyl-ACP + Water  (cytosol)
   MetaNetX MNXR27668

18. 9-methyl-trans-dec-2-enoyl-ACPNAD+ oxidoreductase (A-specific) (EAR9M10x), EC 1.3.1.9
   9-methyl-trans-dec-2-enoyl-ACP + proton + Nicotinamide adenine dinucleotide - reduced => 9-methyl-decanoyl-ACP + Nicotinamide adenine dinucleotide  (cytosol)
   MetaNetX MNXR27715

19. 9-methyl-decanoyl-ACPmalonyl-[acyl-carrier-protein] C-acyltransferase (decarboxylating) (3OAS9M10), EC 2.3.1.41
   9-methyl-decanoyl-ACP + proton + Malonyl-[acyl-carrier protein] => 11-methyl-3-oxo-dodecanoyl-ACP + acyl carrier protein + Carbon dioxide  (cytosol)
   Genes: SPAR78_RS05475 and SPAR78_RS05500
   MetaNetX MNXR47564

20. 11-methyl-3-oxo-dodecanoyl-ACPNADP+ oxidoreductase (3OAR11M12), EC 1.1.1.100
   11-methyl-3-oxo-dodecanoyl-ACP + proton + Nicotinamide adenine dinucleotide phosphate - reduced <=> 11-methyl-3-hydroxy-dodecanoyl-ACP + Nicotinamide adenine dinucleotide phosphate  (cytosol)
   Genes: SPAR78_RS05495
   MetaNetX MNXR27671

21. 11-methyl-3-hydroxy-dodecanoyl-ACP hydro-lyase (3HAD11M12), EC 4.2.1.59
   11-methyl-3-hydroxy-dodecanoyl-ACP => 11-methyl-trans-dodec-2-enoyl-ACP + Water  (cytosol)
   MetaNetX MNXR27672

22. 11-methyl-trans-dodec-2-enoyl-ACPNAD+ oxidoreductase (A-specific) (EAR11M12x), EC 1.3.1.9
   11-methyl-trans-dodec-2-enoyl-ACP + proton + Nicotinamide adenine dinucleotide - reduced => 11-methyl-dodecanoyl-ACP + Nicotinamide adenine dinucleotide  (cytosol)
   MetaNetX MNXR27716

23. 11-methyl-dodecanoyl-ACPmalonyl-[acyl-carrier-protein] C-acyltransferase (decarboxylating) (3OAS11M12), EC 2.3.1.41
   11-methyl-dodecanoyl-ACP + proton + Malonyl-[acyl-carrier protein] => 13-methyl-3-oxo-tetra-decanoyl-ACP + acyl carrier protein + Carbon dioxide  (cytosol)
   Genes: SPAR78_RS05475 and SPAR78_RS05500
   MetaNetX MNXR47565

24. 13-methyl-3-oxo-tetra-decanoyl-ACPNADP+ oxidoreductase (3OAR13M14), EC 1.1.1.100
   13-methyl-3-oxo-tetra-decanoyl-ACP + proton + Nicotinamide adenine dinucleotide phosphate - reduced <=> 13-methyl-3-hydroxy-tetra-decanoyl-ACP + Nicotinamide adenine dinucleotide phosphate  (cytosol)
   Genes: SPAR78_RS05495
   MetaNetX MNXR27675

25. 13-methyl-3-hydroxy-tetra-decanoyl-ACP hydro-lyase (3HAD13M14), EC 4.2.1.59
   13-methyl-3-hydroxy-tetra-decanoyl-ACP => 13-methyl-trans-tetra-dec-2-enoyl-ACP + Water  (cytosol)
   MetaNetX MNXR27676

26. 13-methyl-trans-tetra-dec-2-enoyl-ACPNAD+ oxidoreductase (A-specific) (EAR13M14x), EC 1.3.1.9
   13-methyl-trans-tetra-dec-2-enoyl-ACP + proton + Nicotinamide adenine dinucleotide - reduced => 13-methyl-tetra-decanoyl-ACP + Nicotinamide adenine dinucleotide  (cytosol)
   MetaNetX MNXR27717

27. 13-methyl-tetra-decanoyl-ACPmalonyl-[acyl-carrier-protein] C-acyltransferase (decarboxylating) (3OAS13M14), EC 2.3.1.41
   13-methyl-tetra-decanoyl-ACP + proton + Malonyl-[acyl-carrier protein] => 15-methyl-3-oxo-hexa-decanoyl-ACP + acyl carrier protein + Carbon dioxide  (cytosol)
   Genes: SPAR78_RS05475 and SPAR78_RS05500
   MetaNetX MNXR47566

28. 15-methyl-3-oxo-hexa-decanoyl-ACPNADP+ oxidoreductase (3OAR15M16), EC 1.1.1.100
   15-methyl-3-oxo-hexa-decanoyl-ACP + proton + Nicotinamide adenine dinucleotide phosphate - reduced <=> 15-methyl-3-hydroxy-hexa-decanoyl-ACP + Nicotinamide adenine dinucleotide phosphate  (cytosol)
   Genes: SPAR78_RS05495
   MetaNetX MNXR27679

29. 15-methyl-3-hydroxy-hexa-decanoyl-ACP hydro-lyase (3HAD15M16), EC 4.2.1.59
   15-methyl-3-hydroxy-hexa-decanoyl-ACP => 15-methyl-trans-hexa-dec-2-enoyl-ACP + Water  (cytosol)
   MetaNetX MNXR27680

30. 15mtpalm2eACP[c][e]:nad[c]P+ oxidoreductase (A-specific) (EAR15M16), EC 1.3.1.10
   15-methyl-trans-hexa-dec-2-enoyl-ACP + proton + Nicotinamide adenine dinucleotide phosphate - reduced => 15-methyl-hexa-decanoyl-ACP + Nicotinamide adenine dinucleotide phosphate  (cytosol)
   MetaNetX MNXR27681

31. 4-methyl-3-oxo-hexanoyl-ACPmalonyl-[acyl-carrier-protein] C-acyltransferase (decarboxylating) (3OAS4M3O6), EC 2.3.1.41
   2-methylbutanoyl-ACP,2-methylbutyryl-ACP + proton + Malonyl-[acyl-carrier protein] => 4-methyl-3-oxo-hexanoyl-ACP + acyl carrier protein + Carbon dioxide  (cytosol)
   Genes: SPAR78_RS05475 and SPAR78_RS05500
   MetaNetX MNXR47554

32. 4-methyl-3-oxo-hexanoyl-ACPNADP+ oxidoreductase (3OAR4M6), EC 1.1.1.100
   4-methyl-3-oxo-hexanoyl-ACP + proton + Nicotinamide adenine dinucleotide phosphate - reduced <=> 4-methyl-3-hydroxy-hexanoyl-ACP + Nicotinamide adenine dinucleotide phosphate  (cytosol)
   Genes: SPAR78_RS05495
   MetaNetX MNXR27634

33. 4-methyl-3-hydroxy-hexanoyl-ACP hydro-lyase (3HAD4M6), EC 4.2.1.59
   4-methyl-3-hydroxy-hexanoyl-ACP => 4-methyl-trans-hex-2-enoyl-ACP + Water  (cytosol)
   MetaNetX MNXR27635

34. 4mthex2eACP[c][e]:nad[c]P+ oxidoreductase (A-specific) (EAR4M6), EC 1.3.1.10
   4-methyl-trans-hex-2-enoyl-ACP + proton + Nicotinamide adenine dinucleotide phosphate - reduced => 4-methyl-hexanoyl-ACP + Nicotinamide adenine dinucleotide phosphate  (cytosol)
   MetaNetX MNXR27636

35. 4-methyl-hexanoyl-ACPmalonyl-[acyl-carrier-protein] C-acyltransferase (decarboxylating) (3OAS4M6), EC 2.3.1.41
   4-methyl-hexanoyl-ACP + proton + Malonyl-[acyl-carrier protein] => 6-methyl-3-oxo-octanoyl-ACP + acyl carrier protein + Carbon dioxide  (cytosol)
   Genes: SPAR78_RS05475 and SPAR78_RS05500
   MetaNetX MNXR47555

36. 6-methyl-3-oxo-octanoyl-ACPNADP+ oxidoreductase (3OAR6M8), EC 1.1.1.100
   6-methyl-3-oxo-octanoyl-ACP + proton + Nicotinamide adenine dinucleotide phosphate - reduced <=> 6-methyl-3-hydroxy-octanoyl-ACP + Nicotinamide adenine dinucleotide phosphate  (cytosol)
   Genes: SPAR78_RS05495
   MetaNetX MNXR27638

37. 6-methyl-3-hydroxy-octanoyl-ACP hydro-lyase (3HAD6M8), EC 4.2.1.59
   6-methyl-3-hydroxy-octanoyl-ACP => 6-methyl-trans-oct-2-enoyl-ACP + Water  (cytosol)
   MetaNetX MNXR27639

38. 6-methyl-trans-oct-2-enoyl-ACPNAD+ oxidoreductase (A-specific) (EAR6M8x), EC 1.3.1.9
   6-methyl-trans-oct-2-enoyl-ACP + proton + Nicotinamide adenine dinucleotide - reduced => 6-methyl-octanoyl-ACP + Nicotinamide adenine dinucleotide  (cytosol)
   MetaNetX MNXR27708

39. 6-methyl-octanoyl-ACPmalonyl-[acyl-carrier-protein] C-acyltransferase (decarboxylating) (3OAS6M8), EC 2.3.1.41
   6-methyl-octanoyl-ACP + proton + Malonyl-[acyl-carrier protein] => 8-methyl-3-oxo-decanoyl-ACP + acyl carrier protein + Carbon dioxide  (cytosol)
   Genes: SPAR78_RS05500 and SPAR78_RS05475
   MetaNetX MNXR47556

40. 8-methyl-3-oxo-decanoyl-ACPNADP+ oxidoreductase (3OAR8M10), EC 1.1.1.100
   8-methyl-3-oxo-decanoyl-ACP + proton + Nicotinamide adenine dinucleotide phosphate - reduced <=> 8-methyl-3-hydroxy-decanoyl-ACP + Nicotinamide adenine dinucleotide phosphate  (cytosol)
   Genes: SPAR78_RS05495
   MetaNetX MNXR27642

41. 8-methyl-3-hydroxy-decanoyl-ACP hydro-lyase (3HAD8M10), EC 4.2.1.59
   8-methyl-3-hydroxy-decanoyl-ACP => 8-methyl-trans-dec-2-enoyl-ACP + Water  (cytosol)
   MetaNetX MNXR27643

42. 8-methyl-trans-dec-2-enoyl-ACPNAD+ oxidoreductase (A-specific) (EAR8M10x), EC 1.3.1.9
   8-methyl-trans-dec-2-enoyl-ACP + proton + Nicotinamide adenine dinucleotide - reduced => 8-methyl-decanoyl-ACP + Nicotinamide adenine dinucleotide  (cytosol)
   MetaNetX MNXR27709

43. 8-methyl-decanoyl-ACPmalonyl-[acyl-carrier-protein] C-acyltransferase (decarboxylating) (3OAS8M10), EC 2.3.1.41
   8-methyl-decanoyl-ACP + proton + Malonyl-[acyl-carrier protein] => 10-methyl-3-oxo-dodecanoyl-ACP + acyl carrier protein + Carbon dioxide  (cytosol)
   Genes: SPAR78_RS05500 and SPAR78_RS05475
   MetaNetX MNXR47557

44. 10-methyl-3-oxo-dodecanoyl-ACPNADP+ oxidoreductase (3OAR10M12), EC 1.1.1.100
   10-methyl-3-oxo-dodecanoyl-ACP + proton + Nicotinamide adenine dinucleotide phosphate - reduced <=> 10-methyl-3-hydroxy-dodecanoyl-ACP + Nicotinamide adenine dinucleotide phosphate  (cytosol)
   Genes: SPAR78_RS05495
   MetaNetX MNXR27646

45. 10-methyl-3-hydroxy-dodecanoyl-ACP hydro-lyase (3HAD10M12), EC 4.2.1.59
   10-methyl-3-hydroxy-dodecanoyl-ACP => 10-methyl-trans-dodec-2-enoyl-ACP + Water  (cytosol)
   MetaNetX MNXR27647

46. 10mtddec2eACP[c][e]:nad[c]P+ oxidoreductase (A-specific) (EAR10M12), EC 1.3.1.10
   10-methyl-trans-dodec-2-enoyl-ACP + proton + Nicotinamide adenine dinucleotide phosphate - reduced => 10-methyl-dodecanoyl-ACP + Nicotinamide adenine dinucleotide phosphate  (cytosol)
   MetaNetX MNXR27648

47. 10-methyl-dodecanoyl-ACPmalonyl-[acyl-carrier-protein] C-acyltransferase (decarboxylating) (3OAS10M12), EC 2.3.1.41
   10-methyl-dodecanoyl-ACP + proton + Malonyl-[acyl-carrier protein] => 12-methyl-3-oxo-tetra-decanoyl-ACP + acyl carrier protein + Carbon dioxide  (cytosol)
   Genes: SPAR78_RS05475 and SPAR78_RS05500
   MetaNetX MNXR47558

48. 12-methyl-3-oxo-tetra-decanoyl-ACPNADP+ oxidoreductase (3OAR12M14), EC 1.1.1.100
   12-methyl-3-oxo-tetra-decanoyl-ACP + proton + Nicotinamide adenine dinucleotide phosphate - reduced <=> 12-methyl-3-hydroxy-tetra-decanoyl-ACP + Nicotinamide adenine dinucleotide phosphate  (cytosol)
   Genes: SPAR78_RS05495
   MetaNetX MNXR27650

49. 12-methyl-3-hydroxy-tetra-decanoyl-ACP hydro-lyase (3HAD12M14), EC 4.2.1.59
   12-methyl-3-hydroxy-tetra-decanoyl-ACP => 12-methyl-trans-tetra-dec-2-enoyl-ACP + Water  (cytosol)
   MetaNetX MNXR27651

50. 12-methyl-trans-tetra-dec-2-enoyl-ACPNAD+ oxidoreductase (A-specific) (EAR12M14x), EC 1.3.1.9
   12-methyl-trans-tetra-dec-2-enoyl-ACP + proton + Nicotinamide adenine dinucleotide - reduced => 12-methyl-tetra-decanoyl-ACP + Nicotinamide adenine dinucleotide  (cytosol)
   MetaNetX MNXR27711

51. 12-methyl-tetra-decanoyl-ACPmalonyl-[acyl-carrier-protein] C-acyltransferase (decarboxylating) (3OAS12M14), EC 2.3.1.41
   12-methyl-tetra-decanoyl-ACP + proton + Malonyl-[acyl-carrier protein] => 14-methyl-3-oxo-hexa-decanoyl-ACP + acyl carrier protein + Carbon dioxide  (cytosol)
   Genes: SPAR78_RS05500 and SPAR78_RS05475
   MetaNetX MNXR47559

52. 14-methyl-3-oxo-hexa-decanoyl-ACPNADP+ oxidoreductase (3OAR14M16), EC 1.1.1.100
   14-methyl-3-oxo-hexa-decanoyl-ACP + proton + Nicotinamide adenine dinucleotide phosphate - reduced <=> 14-methyl-3-hydroxy-hexa-decanoyl-ACP + Nicotinamide adenine dinucleotide phosphate  (cytosol)
   Genes: SPAR78_RS05495
   MetaNetX MNXR27654

53. 14-methyl-3-hydroxy-hexa-decanoyl-ACP hydro-lyase (3HAD14M16), EC 4.2.1.59
   14-methyl-3-hydroxy-hexa-decanoyl-ACP => 14-methyl-trans-hexa-dec-2-enoyl-ACP + Water  (cytosol)
   MetaNetX MNXR27655

54. 14-methyl-trans-hexa-dec-2-enoyl-ACPNAD+ oxidoreductase (A-specific) (EAR14M16x), EC 1.3.1.9
   14-methyl-trans-hexa-dec-2-enoyl-ACP + proton + Nicotinamide adenine dinucleotide - reduced => 14-methyl-hexa-decanoyl-ACP + Nicotinamide adenine dinucleotide  (cytosol)
   MetaNetX MNXR27712

55. 4-methyl-pentanoyl-ACPmalonyl-[acyl-carrier-protein] C-acyltransferase (decarboxylating) (3OAS4M5), EC 2.3.1.41
   4-methyl-pentanoyl-ACP + proton + Malonyl-[acyl-carrier protein] => 6-methyl-3-oxo-heptanoyl-ACP + acyl carrier protein + Carbon dioxide  (cytosol)
   Genes: SPAR78_RS05475 and SPAR78_RS05500
   MetaNetX MNXR47569

56. 6-methyl-3-oxo-heptanoyl-ACPNADP+ oxidoreductase (3OAR6M7), EC 1.1.1.100
   6-methyl-3-oxo-heptanoyl-ACP + proton + Nicotinamide adenine dinucleotide phosphate - reduced <=> 6-methyl-3-hydroxy-heptanoyl-ACP + Nicotinamide adenine dinucleotide phosphate  (cytosol)
   Genes: SPAR78_RS05495
   MetaNetX MNXR27688

57. 6-methyl-heptanoyl-ACPmalonyl-[acyl-carrier-protein] C-acyltransferase (decarboxylating) (3OAS6M7), EC 2.3.1.41
   6-methyl-heptanoyl-ACP + proton + Malonyl-[acyl-carrier protein] => 8-methyl-3-oxo-nonanoyl-ACP + acyl carrier protein + Carbon dioxide  (cytosol)
   Genes: SPAR78_RS05475 and SPAR78_RS05500
   MetaNetX MNXR47570

58. 8-methyl-3-oxo-nonanoyl-ACPNADP+ oxidoreductase (3OAR8M9), EC 1.1.1.100
   8-methyl-3-oxo-nonanoyl-ACP + proton + Nicotinamide adenine dinucleotide phosphate - reduced <=> 8-methyl-3-hydroxy-nonanoyl-ACP + Nicotinamide adenine dinucleotide phosphate  (cytosol)
   Genes: SPAR78_RS05495
   MetaNetX MNXR27692

59. 8-methyl-nonanoyl-ACPmalonyl-[acyl-carrier-protein] C-acyltransferase (decarboxylating) (3OAS8M9), EC 2.3.1.41
   8-methyl-nonanoyl-ACP + proton + Malonyl-[acyl-carrier protein] => 10-methyl-3-oxo-undecanoyl-ACP + acyl carrier protein + Carbon dioxide  (cytosol)
   Genes: SPAR78_RS05500 and SPAR78_RS05475
   MetaNetX MNXR47571

60. 10-methyl-3-oxo-undecanoyl-ACPNADP+ oxidoreductase (3OAR10M11), EC 1.1.1.100
   10-methyl-3-oxo-undecanoyl-ACP + proton + Nicotinamide adenine dinucleotide phosphate - reduced <=> 10-methyl-3-hydroxy-undecanoyl-ACP + Nicotinamide adenine dinucleotide phosphate  (cytosol)
   Genes: SPAR78_RS05495
   MetaNetX MNXR27696

61. beta-ketoacyl-ACP synthase (KAS14), EC 2.3.1.41
   Acetyl-ACP + proton + Malonyl-[acyl-carrier protein] => acyl carrier protein + Acetoacetyl-ACP + Carbon dioxide  (cytosol)
   Genes: SPAR78_RS05475 and SPAR78_RS05500
   MetaNetX MNXR83172

62. 3-oxoacyl-[acyl-carrier-protein] reductase (n-C4:0) (3OAR40), EC 1.1.1.100
   Acetoacetyl-ACP + proton + Nicotinamide adenine dinucleotide phosphate - reduced <=> (3R)-3-Hydroxyacyl-[acyl-carrier protein] + Nicotinamide adenine dinucleotide phosphate  (cytosol)
   Genes: SPAR78_RS05495
   MetaNetX MNXR74285

63. 3-hydroxyacyl-[acyl-carrier-protein] dehydratase (n-C4:0) (3HAD40), EC 4.2.1.59
   (3R)-3-Hydroxyacyl-[acyl-carrier protein] => But-2-enoyl-[acyl-carrier protein] + Water  (cytosol)
   MetaNetX MNXR71008

64. enoyl-[acyl-carrier-protein] reductase (NADH) (n-C4:0) (EAR40x), EC 1.3.1.9
   But-2-enoyl-[acyl-carrier protein] + proton + Nicotinamide adenine dinucleotide - reduced => Butyryl-ACP (n-C4:0ACP) + Nicotinamide adenine dinucleotide  (cytosol)

65. 3-oxoacyl-[acyl-carrier-protein] synthase (n-C6:0) (3OAS60), EC 2.3.1.41
   Butyryl-ACP (n-C4:0ACP) + proton + Malonyl-[acyl-carrier protein] => 3-Oxohexanoyl-[acyl-carrier protein] + acyl carrier protein + Carbon dioxide  (cytosol)
   Genes: SPAR78_RS05475 and SPAR78_RS05500
   MetaNetX MNXR81385

66. 3-oxoacyl-[acyl-carrier-protein] reductase (n-C6:0) (3OAR60), EC 1.1.1.100
   3-Oxohexanoyl-[acyl-carrier protein] + proton + Nicotinamide adenine dinucleotide phosphate - reduced <=> (R)-3-Hydroxyhexanoyl-[acyl-carrier protein] + Nicotinamide adenine dinucleotide phosphate  (cytosol)
   Genes: SPAR78_RS05495
   MetaNetX MNXR68190

67. 3-hydroxyacyl-[acyl-carrier-protein] dehydratase (n-C6:0) (3HAD60), EC 4.2.1.59
   (R)-3-Hydroxyhexanoyl-[acyl-carrier protein] => Water + trans-Hex-2-enoyl-[acyl-carrier protein]  (cytosol)
   MetaNetX MNXR68177

68. enoyl-[acyl-carrier-protein] reductase (NADH) (n-C6:0) (EAR60x), EC 1.3.1.9
   proton + Nicotinamide adenine dinucleotide - reduced + trans-Hex-2-enoyl-[acyl-carrier protein] => Hexanoyl-ACP (n-C6:0ACP) + Nicotinamide adenine dinucleotide  (cytosol)
   MetaNetX MNXR68780

69. 3-oxoacyl-[acyl-carrier-protein] synthase (n-C8:0) (3OAS80), EC 2.3.1.41
   proton + Hexanoyl-ACP (n-C6:0ACP) + Malonyl-[acyl-carrier protein] => 3-Oxooctanoyl-[acyl-carrier protein] + acyl carrier protein + Carbon dioxide  (cytosol)
   Genes: SPAR78_RS05500 and SPAR78_RS05475
   MetaNetX MNXR81386

70. 3-oxoacyl-[acyl-carrier-protein] reductase (n-C8:0) (3OAR80), EC 1.1.1.100
   3-Oxooctanoyl-[acyl-carrier protein] + proton + Nicotinamide adenine dinucleotide phosphate - reduced <=> (R)-3-Hydroxyoctanoyl-[acyl-carrier protein] + Nicotinamide adenine dinucleotide phosphate  (cytosol)
   Genes: SPAR78_RS05495
   MetaNetX MNXR68191

71. 3-hydroxyacyl-[acyl-carrier-protein] dehydratase (n-C8:0) (3HAD80), EC 4.2.1.59
   (R)-3-Hydroxyoctanoyl-[acyl-carrier protein] => Water + trans-Oct-2-enoyl-[acyl-carrier protein]  (cytosol)
   MetaNetX MNXR68178

72. enoyl-[acyl-carrier-protein] reductase (NADH) (n-C8:0) (EAR80x), EC 1.3.1.9
   proton + Nicotinamide adenine dinucleotide - reduced + trans-Oct-2-enoyl-[acyl-carrier protein] => Nicotinamide adenine dinucleotide + Octanoyl-ACP (n-C8:0ACP)  (cytosol)
   MetaNetX MNXR68782

73. 3-oxoacyl-[acyl-carrier-protein] synthase (n-C10:0) (3OAS100), EC 2.3.1.41
   proton + Malonyl-[acyl-carrier protein] + Octanoyl-ACP (n-C8:0ACP) => 3-Oxodecanoyl-[acyl-carrier protein] + acyl carrier protein + Carbon dioxide  (cytosol)
   Genes: SPAR78_RS05500 and SPAR78_RS05475
   MetaNetX MNXR81380

74. 3-oxoacyl-[acyl-carrier-protein] reductase (n-C10:0) (3OAR100), EC 1.1.1.100
   3-Oxodecanoyl-[acyl-carrier protein] + proton + Nicotinamide adenine dinucleotide phosphate - reduced <=> (R)-3-Hydroxydecanoyl-[acyl-carrier protein] + Nicotinamide adenine dinucleotide phosphate  (cytosol)
   Genes: SPAR78_RS05495
   MetaNetX MNXR68183

75. 3-hydroxyacyl-[acyl-carrier-protein] dehydratase (n-C10:0) (3HAD100), EC 4.2.1.59
   (R)-3-Hydroxydecanoyl-[acyl-carrier protein] => Water + trans-Dec-2-enoyl-[acyl-carrier protein]  (cytosol)
   MetaNetX MNXR68167

76. enoyl-[acyl-carrier-protein] reductase (NADH) (n-C10:0) (EAR100x), EC 1.3.1.9
   proton + Nicotinamide adenine dinucleotide - reduced + trans-Dec-2-enoyl-[acyl-carrier protein] => Decanoyl-ACP (n-C10:0ACP) + Nicotinamide adenine dinucleotide  (cytosol)
   MetaNetX MNXR68768

77. 3-oxoacyl-[acyl-carrier-protein] synthase (n-C12:0) (3OAS120), EC 2.3.1.41
   Decanoyl-ACP (n-C10:0ACP) + proton + Malonyl-[acyl-carrier protein] => 3-Oxododecanoyl-[acyl-carrier protein] + acyl carrier protein + Carbon dioxide  (cytosol)
   Genes: SPAR78_RS05500 and SPAR78_RS05475
   MetaNetX MNXR81381

78. 3-oxoacyl-[acyl-carrier-protein] reductase (n-C12:0) (3OAR120), EC 1.1.1.100
   3-Oxododecanoyl-[acyl-carrier protein] + proton + Nicotinamide adenine dinucleotide phosphate - reduced <=> (R)-3-Hydroxydodecanoyl-[acyl-carrier protein] + Nicotinamide adenine dinucleotide phosphate  (cytosol)
   Genes: SPAR78_RS05495
   MetaNetX MNXR68184

79. 3-hydroxyacyl-[acyl-carrier-protein] dehydratase (n-C12:0) (3HAD120), EC 4.2.1.59
   (R)-3-Hydroxydodecanoyl-[acyl-carrier protein] => Water + trans-Dodec-2-enoyl-[acyl-carrier protein]  (cytosol)
   MetaNetX MNXR68168

80. enoyl-[acyl-carrier-protein] reductase (NADH) (n-C12:0) (EAR120x), EC 1.3.1.9
   proton + Nicotinamide adenine dinucleotide - reduced + trans-Dodec-2-enoyl-[acyl-carrier protein] => Dodecanoyl-ACP (n-C12:0ACP) + Nicotinamide adenine dinucleotide  (cytosol)
   MetaNetX MNXR68770

81. 3-oxoacyl-[acyl-carrier-protein] synthase (n-C14:0) (3OAS140), EC 2.3.1.41
   Dodecanoyl-ACP (n-C12:0ACP) + proton + Malonyl-[acyl-carrier protein] => 3-Oxotetradecanoyl-[acyl-carrier protein] + acyl carrier protein + Carbon dioxide  (cytosol)
   Genes: SPAR78_RS05475 and SPAR78_RS05500
   MetaNetX MNXR81382

82. 3-oxoacyl-[acyl-carrier-protein] reductase (n-C14:0) (3OAR140), EC 1.1.1.100
   3-Oxotetradecanoyl-[acyl-carrier protein] + proton + Nicotinamide adenine dinucleotide phosphate - reduced <=> (R)-3-Hydroxytetradecanoyl-[acyl-carrier protein] + Nicotinamide adenine dinucleotide phosphate  (cytosol)
   Genes: SPAR78_RS05495
   MetaNetX MNXR68185

83. 3-hydroxyacyl-[acyl-carrier-protein] dehydratase (n-C14:0) (3HAD140), EC 4.2.1.59
   (R)-3-Hydroxytetradecanoyl-[acyl-carrier protein] => Water + trans-Tetradec-2-enoyl-[acyl-carrier protein]  (cytosol)
   MetaNetX MNXR68170

84. enoyl-[acyl-carrier-protein] reductase (NADH) (n-C14:0) (EAR140x), EC 1.3.1.9
   proton + Nicotinamide adenine dinucleotide - reduced + trans-Tetradec-2-enoyl-[acyl-carrier protein] => Myristoyl-ACP (n-C14:0ACP) + Nicotinamide adenine dinucleotide  (cytosol)
   MetaNetX MNXR68773

85. 3-oxoacyl-[acyl-carrier-protein] synthase (n-C16:0) (3OAS160), EC 2.3.1.41
   proton + Malonyl-[acyl-carrier protein] + Myristoyl-ACP (n-C14:0ACP) => 3-Oxohexadecanoyl-[acyl-carrier protein] + acyl carrier protein + Carbon dioxide  (cytosol)
   Genes: SPAR78_RS05500 and SPAR78_RS05475
   MetaNetX MNXR81383

86. 3-oxoacyl-[acyl-carrier-protein] reductase (n-C16:0) (3OAR160), EC 1.1.1.100
   3-Oxohexadecanoyl-[acyl-carrier protein] + proton + Nicotinamide adenine dinucleotide phosphate - reduced <=> R-3-hydroxypalmitoyl-[acyl-carrier protein] + Nicotinamide adenine dinucleotide phosphate  (cytosol)
   Genes: SPAR78_RS05495
   MetaNetX MNXR68186

87. 3-hydroxyacyl-[acyl-carrier-protein] dehydratase (n-C16:0) (3HAD160), EC 4.2.1.59
   R-3-hydroxypalmitoyl-[acyl-carrier protein] => Water + trans-Hexadec-2-enoyl-[acyl-carrier protein]  (cytosol)
   MetaNetX MNXR68172

88. enoyl-[acyl-carrier-protein] reductase (NADH) (n-C16:0) (EAR160x), EC 1.3.1.9
   proton + Nicotinamide adenine dinucleotide - reduced + trans-Hexadec-2-enoyl-[acyl-carrier protein] => Nicotinamide adenine dinucleotide + Palmitoyl-ACP (n-C16:0ACP)  (cytosol)
   MetaNetX MNXR74372

89. 3-oxoacyl-[acyl-carrier-protein] synthase (n-C18:0) (3OAS180), EC 2.3.1.41
   proton + Malonyl-[acyl-carrier protein] + Palmitoyl-ACP (n-C16:0ACP) => 3-Oxooctadecanoyl-[acyl-carrier protein] + acyl carrier protein + Carbon dioxide  (cytosol)
   Genes: SPAR78_RS05500 and SPAR78_RS05475
   MetaNetX MNXR79893

90. 3-oxoacyl-[acyl-carrier-protein] reductase (n-C18:0) (3OAR180), EC 1.1.1.100
   3-Oxooctadecanoyl-[acyl-carrier protein] + proton + Nicotinamide adenine dinucleotide phosphate - reduced <=> (R)-3-Hydroxyoctadecanoyl-[acyl-carrier protein] + Nicotinamide adenine dinucleotide phosphate  (cytosol)
   Genes: SPAR78_RS05495
   MetaNetX MNXR27735

91. 3-hydroxyacyl-[acyl-carrier-protein] dehydratase (n-C18:0) (3HAD180), EC 4.2.1.59
   (R)-3-Hydroxyoctadecanoyl-[acyl-carrier protein] => Water + trans-octadec-2-enoyl-[acyl-carrier protein]  (cytosol)
   MetaNetX MNXR27736

92. enoyl-[acyl-carrier-protein] reductase (NADH) (n-C18:0) (EAR180x), EC 1.3.1.9
   proton + Nicotinamide adenine dinucleotide - reduced + trans-octadec-2-enoyl-[acyl-carrier protein] => Nicotinamide adenine dinucleotide + Octadecanoyl-ACP (n-C18:0ACP)  (cytosol)
   MetaNetX MNXR27738

Genes: SPAR78_RS05495, SPAR78_RS05500, SPAR78_RS05475